The Consensus Genome-Scale Metabolic Model of Yeast (hongzhonglu/digital_cell_course): Pyruvate metabolism
Organism: Saccharomyces cerevisiae S288C
11 reactions and 13 genes.

- acetate + ATP + CoA → acetyl-CoA + AMP + diphosphate in the cytoplasm. acetyl-CoA synthetase (EC 6.2.1.1), encoded by ACS1 [YAL054C] or ACS2 [YLR153C]. PMID 8910545. KEGG R00235; MetaNetX MNXR95413.
- acetaldehyde + H2O + NADP(+) → acetate + 2 H+ + NADPH in the mitochondrion. aldehyde dehydrogenase (acetylaldehyde, NADP) (EC 1.2.1.5), encoded by ALD5 [YER073W] or ALD4 [YOR374W]. PMID 15256563. KEGG R00711; MetaNetX MNXR95750.
- acetate + succinyl-CoA ⇌ acetyl-CoA + succinate in the mitochondrion. succinyl-CoA:acetate CoA transferase (EC 3.1.2.1), encoded by ACH1 [YBL015W]. PMID 19298859. KEGG R10343; MetaNetX MNXR104636.
- acetyl-CoA + H2O → acetate + CoA + H+ in the mitochondrion. acetyl-CoA hydrolase (EC 3.1.2.1), encoded by ACH1 [YBL015W]. KEGG R00227; MetaNetX MNXR95363.
- 2-oxoglutarate + acetyl-CoA + H2O → CoA + H+ + homocitrate in the mitochondrion. homocitrate synthase (EC 2.3.3.14), encoded by LYS21 [YDL131W] or LYS20 [YDL182W]. KEGG R00271; MetaNetX MNXR141692. MetaNetX ID curated (PR #220)
- 2-oxoglutarate + acetyl-CoA + H2O → CoA + H+ + homocitrate in the nucleus. homocitrate synthase (EC 2.3.3.14), encoded by LYS21 [YDL131W] or LYS20 [YDL182W]. KEGG R00271; MetaNetX MNXR141692. MetaNetX ID curated (PR #220)
- H+ + methylglyoxal + NADPH → (S)-lactaldehyde + NADP(+) in the cytoplasm. L-lactaldehyde:NADP+ 1-oxidoreductase (EC 1.1.1.-, 1.1.1.21, 1.1.1.265, 1.1.1.283), encoded by GRE3 [YHR104W] or GRE2 [YOL151W]. PMID 12722185. KEGG R02260; MetaNetX MNXR101010.
- (S)-lactaldehyde + H2O + NAD → (S)-lactate + 2 H+ + NADH in the cytoplasm. lactaldehyde dehydrogenase, encoded by GRE2 [YOL151W]. PMID 3908097. KEGG R01446; MetaNetX MNXR101018.
- glutathione + methylglyoxal → (R)-S-lactoylglutathione in the cytoplasm. lactoylglutathione lyase (EC 4.4.1.5), encoded by GLO1 [YML004C]. KEGG R02530; MetaNetX MNXR100355.
- (S)-malate + NAD → CO2 + NADH + pyruvate in the mitochondrion. malic enzyme (NAD) (EC 1.1.1.38), encoded by MAE1 [YKL029C]. PMID 9603875, 15491864, 22851014. KEGG R00214; MetaNetX MNXR101446.
- ATP + bicarbonate + pyruvate → ADP + H+ + oxaloacetate + phosphate in the cytoplasm. pyruvate carboxylase (EC 6.4.1.1), encoded by PYC2 [YBR218C] or PYC1 [YGL062W]. KEGG R00344; MetaNetX MNXR102391.

Genes: ACH1, ACS1, ACS2, ALD5, ALD4, LYS21, LYS20, GRE3, GRE2, GLO1, MAE1, PYC2, PYC1